Thalassiosira pseudonana CCMP 1335, acclimated to 200 umol photons m-2 s-1 (jzavorskas/GCB_Diatom): Modeling: Sink reaction
Organism: Thalassiosira pseudonana
1 reaction.

Boundary reactions, cytosol, both ways: Protein-linked asparagine residue (N-glycosylation site).